reduced_model_CF_WT_P2_Bio143 (LewisLabUCSD/iCHO3K): genome-scale metabolic model of an organism or community that the file does not name
File reduced_model_CF_WT_P2_Bio143.mat in the GitHub repository LewisLabUCSD/iCHO3K.

The model has 5344 reactions, 3617 metabolites and 2456 genes. Metabolites by compartment: cytosol 1246, mitochondrion 706, endoplasmic reticulum 425, extracellular space 413, peroxisome 359, lysosome 226, Golgi apparatus 165, nucleus 76, mitochondrial intermembrane space 1.

Subsystems (reactions, genes):
- FATTY ACID METABOLISM: 1343, 131
- TRANSPORT, EXTRACELLULAR: 931, 198
- TRANSPORT, MITOCHONDRIAL: 314, 72
- EXTRACELLULAR EXCHANGE: 254, 0
- CHOLESTEROL METABOLISM: 186, 34
- NUCLEOTIDE METABOLISM: 177, 161
- TRANSPORT, ENDOPLASMIC RETICULAR: 133, 39
- UNASSIGNED: 109, 528
- EXCHANGE/DEMAND/SINK: 105, 33
- GLYCEROPHOSPHOLIPID METABOLISM: 82, 122
- KERATAN SULFATE METABOLISM: 75, 12
- BILE ACID SYNTHESIS: 71, 51
- TRANSPORT, LYSOSOMAL: 69, 36
- SPHINGOLIPID METABOLISM: 69, 114
- TRANSPORT, PEROXISOMAL: 67, 27
- TRANSPORT, GOLGI APPARATUS: 55, 43
- EICOSANOID METABOLISM: 51, 44
- INOSITOL PHOSPHATE METABOLISM: 50, 103
- FOLATE METABOLISM: 48, 12
- CHONDROITIN SULFATE DEGRADATION: 44, 13
- CHONDROITIN SYNTHESIS: 44, 40
- GLYCOLYSIS/GLUCONEOGENESIS: 42, 88
- GLYCOSPHINGOLIPID METABOLISM: 42, 59
- TRYPTOPHAN METABOLISM: 40, 50
- TYROSINE METABOLISM: 39, 43
- TRANSPORT, NUCLEAR: 39, 3
- PYRIMIDINE METABOLISM: 33, 33
- PENTOSE PHOSPHATE PATHWAY: 31, 30
- UREA CYCLE: 31, 32
- PURINE METABOLISM: 31, 31
- NAD METABOLISM: 30, 47
- ARGININE AND PROLINE METABOLISM: 28, 29
- N-GLYCAN METABOLISM: 28, 29
- VALINE, LEUCINE, AND ISOLEUCINE METABOLISM: 28, 39
- O-GLYCAN SYNTHESIS: 27, 60
- HEPARAN SULFATE DEGRADATION: 27, 8
- STEROID METABOLISM: 27, 29
- AMINOSUGAR METABOLISM: 24, 25
- KERATAN SULFATE SYNTHESIS: 22, 22
- PHOSPHATIDYLINOSITOL PHOSPHATE METABOLISM: 22, 25
- METHIONINE AND CYSTEINE METABOLISM: 21, 25
- GLYCINE, SERINE, ALANINE AND THREONINE METABOLISM: 20, 24
- CITRIC ACID CYCLE: 20, 27
- UBIQUINONE AND OTHER TERPENOID-QUINONE SYNTHESIS: 20, 7
- PYRUVATE METABOLISM: 20, 32
- LYSINE METABOLISM: 20, 49
- FRUCTOSE AND MANNOSE METABOLISM: 19, 25
- COA METABOLISM: 19, 13
- ANDROGEN AND ESTROGEN SYNTHESIS AND METABOLISM: 19, 33
- GLUTATHIONE METABOLISM: 16, 19
- PORPHYRIN METABOLISM: 15, 15
- TETRAHYDROBIOPTERIN METABOLISM: 15, 8
- VITAMIN A METABOLISM: 14, 27
- PHENYLALANINE METABOLISM: 12, 35
- ARACHIDONIC ACID METABOLISM: 12, 16
- GLYOXYLATE AND DICARBOXYLATE METABOLISM: 10, 30
- GLYCEROLIPID METABOLISM: 10, 20
- GALACTOSE METABOLISM: 10, 17
- ALANINE AND ASPARTATE METABOLISM: 9, 9
- BETA-ALANINE METABOLISM: 9, 23
- BLOOD GROUP SYNTHESIS: 9, 12
- PROPANOATE METABOLISM: 9, 17
- CYTOCHROME METABOLISM: 9, 21
- INTRACELLULAR DEMAND: 9, 0
- GLUTAMATE METABOLISM: 8, 11
- VITAMIN B6 METABOLISM: 8, 5
- HISTIDINE METABOLISM: 7, 16
- TAURINE AND HYPOTAURINE METABOLISM: 7, 6
- BIOMASS: 6, 60
- SQUALENE AND CHOLESTEROL SYNTHESIS: 6, 7
- PROTEIN ASSEMBLY: 6, 19
- STARCH AND SUCROSE METABOLISM: 6, 6
- GLYCOSYLPHOSPHATIDYLINOSITOL-ANCHOR BIOSYNTHESIS: 6, 6
- C5-BRANCHED DIBASIC ACID METABOLISM: 6, 4
- ROS DETOXIFICATION: 6, 3
- THIAMINE METABOLISM: 5, 2
- BUTANOATE METABOLISM: 5, 10
- HYALURONAN METABOLISM: 5, 9
- INTRACELLULAR SOURCE/SINK: 5, 0
- OXIDATIVE PHOSPHORYLATION: 4, 43
- PROTEIN DEGRADATION: 4, 1
- PROTEIN MODIFICATION: 3, 199
- VITAMIN B2 METABOLISM: 3, 3
- NUCLEOTIDE SALVAGE PATHWAY: 3, 2
- CARNITINE SHUTTLE: 3, 2
- R GROUP SYNTHESIS: 3, 0
- D-ALANINE METABOLISM: 3, 3
- GLYCAN AND GLYCOSAMINOGLYCAN METABOLISM: 2, 4
- ASCORBATE AND ALDARATE METABOLISM: 2, 3
- SELENOAMINO ACID METABOLISM: 2, 1
- METHIONINE METABOLISM: 1, 3
- PENTOSE AND GLUCURONATE INTERCONVERSIONS: 1, 2
- LIMONENE AND PINENE DEGRADATION: 1, 4
- AMINO ACID DERIVATIVE: 1, 3
- CYSTEINE METABOLISM: 1, 1
- FATTY ACID OXIDATION: 1, 3